One subsystem of Path2Models BMID000000141643, a genome-scale metabolic model of Mycobacterium bovis (strain BCG / Tokyo 172 / ATCC 35737 / TMC 1019): 14 reactions and 16 genes.
The model assigns no subsystems; reactions are grouped by the KEGG pathway of their KEGG reaction, so a group may be only a fragment of its pathway. Arrows are two-way because the pipeline did not curate directions.

- H2O + 1,4-dihydroxy-2-naphthoyl-CoA(4-) <-> H(+) + 4-(2'-carboxyphenyl)-4-oxobutyryl-CoA in the intracellular. 4-(2-carboxyphenyl)-4-oxobutanoyl-CoA dehydratase (cyclizing) (EC 4.1.3.36), encoded by JTY_0562 or MetaCyc_GHDN_566_MONOMER.
- diphosphate(3-) + AMP + 4-(2'-carboxyphenyl)-4-oxobutyryl-CoA <-> CoA + 2-succinatobenzoate + ATP in the intracellular. O-Succinylbenzoate:CoA ligase (AMP-forming) (EC 6.2.1.26), encoded by JTY_0556 or MetaCyc_GHDN_560_MONOMER.
- 2-succinatobenzoate + H2O <-> (1R,6R)-2-(3-carboxylatopropanoyl)-6-hydroxycyclohexa-2,4-diene-1-carboxylate in the intracellular. (1R,6R)-6-hydroxy-2-succinylcyclohexa-2,4-diene-1-carboxylate hydrolyase (2-succinylbenzoate-forming) (EC 4.2.1.113), encoded by JTY_0568 or MetaCyc_GHDN_572_MONOMER.
- (1R,6R)-2-(3-carboxylatopropanoyl)-6-hydroxycyclohexa-2,4-diene-1-carboxylate + pyruvate <-> 2-succinyl-5-enolpyruvyl-6-hydroxy-3-cyclohexene-1-carboxylate in the intracellular. 2-succinyl-6-hydroxy-2,4-cyclohexadiene-1-carboxylate synthase (EC 4.2.99.20), encoded by MetaCyc_GHDN_574_MONOMER.
- H(+) + 2-oxoglutarate + isochorismate(2-) <-> CO(2) + 2-succinyl-5-enolpyruvyl-6-hydroxy-3-cyclohexene-1-carboxylate in the intracellular. 2-succinyl-5-enolpyruvyl-6-hydroxy-3-cyclohexene-1-carboxylate synthase (EC 2.2.1.9), encoded by JTY_0570 or MetaCyc_GHDN_574_MONOMER.
- 1,4-dihydroxy-2-naphthoate + all-trans-Octaprenyl diphosphate <-> diphosphate(3-) + CO(2) + 2-Demethylmenaquinone in the intracellular. all-trans-polyprenyl diphosphate:1,4-dihydroxy-2-naphthoate polyprenyltransferase (EC 2.5.1.74), encoded by JTY_0548.
- H(+) + S-adenosyl-L-homocysteine + Menaquinone <-> S-adenosyl-L-methionine + 2-Demethylmenaquinone in the intracellular. S-adenosyl-L-methione:demethylmenaquinone methyltransferase (EC 2.1.1.163), encoded by JTY_0573.
- H(+) + Phylloquinone + S-adenosyl-L-homocysteine <-> S-adenosyl-L-methionine + demethylphylloquinone in the intracellular. R06859 (EC 2.1.1.163), encoded by JTY_0573.
- 1,4-dihydroxy-2-naphthoate + Phytyl diphosphate <-> diphosphate(3-) + CO(2) + demethylphylloquinone in the intracellular. R06858 (EC 2.5.1.-), encoded by JTY_0548.
- S-adenosyl-L-homocysteine + 2-Polyprenyl-3-methyl-6-methoxy-1,4-benzoquinone <-> S-adenosyl-L-methionine + 2-Polyprenyl-6-methoxy-1,4-benzoquinone in the intracellular. R08774 (EC 2.1.1.201), encoded by JTY_0573.
- H(+) + S-adenosyl-L-homocysteine + 2-Octaprenyl-3-methyl-6-methoxy-1,4-benzoquinone <-> S-adenosyl-L-methionine + 6-methoxy-2-octaprenyl-1,4-benzoquinone in the intracellular. methyltransferase (EC 2.1.1.163, 2.1.1.201), encoded by JTY_0573.
- chorismate(2-) <-> isochorismate(2-) in the intracellular. chorismate hydroxymutase (EC 5.4.4.2, 5.4.99.6), encoded by JTY_3237 or JTY_2394 or MetaCyc_GHDN_3274_MONOMER.
- 2-oxoglutarate + L-tyrosine zwitterion <-> 3-(4-hydroxyphenyl)pyruvate + L-glutamate in the intracellular. L-tyrosine:2-oxoglutarate aminotransferase (EC 2.6.1.1, 2.6.1.5, 2.6.1.57, 2.6.1.9), encoded by JTY_1613 or JTY_2243 or JTY_3835.
- H2O + 1,4-dihydroxy-2-naphthoyl-CoA(4-) <-> H(+) + CoA + 1,4-dihydroxy-2-naphthoate in the intracellular. 1,4-dihydroxy-2-naphthoyl-CoA hydrolase (EC 3.1.2.28), no gene assigned.

Genes: JTY_0562, MetaCyc_GHDN_566_MONOMER, JTY_0556, MetaCyc_GHDN_560_MONOMER, JTY_0568, MetaCyc_GHDN_572_MONOMER, JTY_0570, MetaCyc_GHDN_574_MONOMER, JTY_3237, JTY_2394, MetaCyc_GHDN_3274_MONOMER, JTY_0573, JTY_0548, JTY_1613, JTY_2243, JTY_3835

Subsystem: Ubiquinone and other terpenoid-quinone biosynthesis